Inner Membrane in an organism or community that the file does not name
Subsystem of iECNA114_1301 (pascalaldo/bigg_models_data), a genome-scale metabolic model of an organism or community that the file does not name. It holds 6 reactions and 1 gene.

reaction | equation | compartment | EC | gene rule | PMID
CYNTt2pp: Cyanate transport via proton symport (periplasm) | H+ [periplasm] + Cyanate [periplasm] -> H+ [cytosol] + Cyanate [cytosol] | several | - | - | -
INDOLEt2pp: Indole transport via proton symport; irreversible (periplasm) | H+ [cytosol] + Indole [cytosol] -> Indole [periplasm] + H+ [periplasm] | several | - | ECNA114_0442 | -
5DGLCNt2rpp: 5-Dehydro-D-gluconate transport via proton symport; reversible (periplasm) | H+ [periplasm] + 5-Dehydro-D-gluconate [periplasm] <-> H+ [cytosol] + 5-Dehydro-D-gluconate [cytosol] | several | - | - | -
IDONt2rpp: L-idonate transport via proton symport; reversible (periplasm) | H+ [periplasm] + L-Idonate [periplasm] <-> H+ [cytosol] + L-Idonate [cytosol] | several | 3.6.3 | - | -
PSCLYSt2pp: psicoselysine transport via proton symport (periplasm) | H+ [periplasm] + psicoselysine [periplasm] -> psicoselysine [cytosol] + H+ [cytosol] | several | - | - | -
MMETt2pp: S-methylmethionine permease (periplasm) | H+ [periplasm] + S-Methyl-L-methionine [periplasm] -> H+ [cytosol] + S-Methyl-L-methionine [cytosol] | several | - | - | -